Phosphonate and phosphinate metabolism in Escherichia coli O6:K15:H31 (strain 536 / UPEC)
Subsystem of Path2Models BMID000000141839, a genome-scale metabolic model of Escherichia coli O6:K15:H31 (strain 536 / UPEC). It holds 6 reactions and 9 genes.
The model assigns no subsystems; reactions are grouped by the KEGG pathway of their KEGG reaction, so a group may be only a fragment of its pathway. Arrows are two-way because the pipeline did not curate directions.

- H2O + hydrogen phosphonatoacetate(2-) <-> H(+) + acetate + phosphate in the intracellular. Phosphonoacetate phosphonohydrolase (EC 3.11.1.2), encoded by ECP_4350.
- H(+) + CoA + N-acetyl demethylphosphinothricin <-> acetyl-CoA(4-) + demethyl-phosphinothricin in the intracellular. acetyl-CoA:demethylphosphinothricin N-acetyltransferase (EC 2.3.1.-), encoded by ECP_1450.
- H(+) + methylphosphonate + ATP <-> alpha-D-ribose 1-methylphosphonate 5-triphosphate + adenine in the intracellular. RXN0-6732.c (EC 2.7.8.37), encoded by ECP_4339 or ECP_4342 or ECP_4343 or ECP_4344.
- 2 H(+) + diphosphate(3-) + alpha-D-ribose 1-methylphosphonate 5-phosphate <-> alpha-D-ribose 1-methylphosphonate 5-triphosphate + H2O in the intracellular. RXN0-6733.c (EC 3.6.1.63), encoded by ECP_4338.
- alpha-D-ribose 1-methylphosphonate 5-phosphate <-> kegg_C20440 + methane in the intracellular. alpha-D-Ribose 1-methylphosphonate 5-phosphate <=> alpha-D-Ribose-1,2-cyclic-phosphate-5-phosphate + Methane (EC 4.7.1.1), encoded by ECP_4341.
- kegg_C20440 + H2O <-> alpha-D-ribose 1,5-bisphosphate in the intracellular. alpha-D-Ribose-1,2-cyclic-phosphate-5-phosphate + H2O <=> D-Ribose 1,5-bisphosphate (EC 3.1.4.55), encoded by ECP_4335.

Genes: ECP_4350, ECP_1450, ECP_4339, ECP_4342, ECP_4343, ECP_4344, ECP_4338, ECP_4341, ECP_4335